Galactose metabolism in Parageobacillus toebii
Subsystem of Parageobacillus_toebii_MAG_02_testmultiplegenomes (TheMEMOLab/SalmonMicrobialGenomeAtlas_SMGA), a genome-scale metabolic model of Parageobacillus toebii. It holds 9 reactions and 8 genes.
The model file names no subsystems; reactions are grouped by the subsystem or pathway that their identifiers have in BiGG, VMH, KEGG or MetaCyc, so a group may be only a fragment of its pathway.

reaction | equation | compartment | EC | gene rule | PMID
ATP D tagatose 6 phosphate 1 phosphotransferase | ATP + D-Tagatose 6-phosphate <-> H+ + ADP + D-Tagatose 1,6-biphosphate | cytosol | 2.7.1.11, 2.7.1.144, 2.7.1.56 | Parageobacillus_toebii_MAG_02__testmultiplegenomes.RAST.CDS.3449 | -
R03634 | H2O + Stachyose -> D-Galactose + Raffinose | cytosol | 3.2.1.22 | Parageobacillus_toebii_MAG_02__testmultiplegenomes.RAST.CDS.2542 | -
ATP D galactose 1 phosphotransferase | ATP + D-Galactose -> H+ + ADP + Alpha-D-Galactose 1-phosphate | cytosol | 2.7.1.6 | Parageobacillus_toebii_MAG_02__testmultiplegenomes.RAST.CDS.2544 | -
melibiose galactohydrolase | H2O + Melibiose <-> D-Glucose + D-Galactose | cytosol | 3.2.1.22 | Parageobacillus_toebii_MAG_02__testmultiplegenomes.RAST.CDS.2542 | -
Raffinose galactohydrolase | H2O + Raffinose -> Sucrose + D-Galactose | cytosol | 3.2.1.22 | Parageobacillus_toebii_MAG_02__testmultiplegenomes.RAST.CDS.2542 | -
sucrose glucohydrolase | H2O + Sucrose -> D-Glucose + D-Fructose | cytosol | 3.2.1.10, 3.2.1.20, 3.2.1.48 | Parageobacillus_toebii_MAG_02__testmultiplegenomes.RAST.CDS.233 | -
N acetyl D galactosamine 6 phosphate amidohydrolase | H2O + N Acetyl D galactosamine 6 phosphate C8H16NO9P <-> Acetate + D Galactosamine 6 phosphate C6H14NO8P | cytosol | 3.5.1.25 | Parageobacillus_toebii_MAG_02__testmultiplegenomes.RAST.CDS.2407 | -
R05549 | H2O + Mannotriose (beta-1,4) -> D-Galactose + Melibiose | cytosol | 3.2.1.22 | Parageobacillus_toebii_MAG_02__testmultiplegenomes.RAST.CDS.2542 | -
Protein Npai phosphohistidine sugar Npai phosphotransferase | Galactitol + nprsphis <-> Galactitol 1-phosphate + phis | cytosol | 2.7.1.69 | Parageobacillus_toebii_MAG_02__testmultiplegenomes.RAST.CDS.216 or (Parageobacillus_toebii_MAG_02__testmultiplegenomes.RAST.CDS.217 or Parageobacillus_toebii_MAG_02__testmultiplegenomes.RAST.CDS.318) | -

Genes: Parageobacillus_toebii_MAG_02__testmultiplegenomes.RAST.CDS.233, Parageobacillus_toebii_MAG_02__testmultiplegenomes.RAST.CDS.2544, Parageobacillus_toebii_MAG_02__testmultiplegenomes.RAST.CDS.2542, Parageobacillus_toebii_MAG_02__testmultiplegenomes.RAST.CDS.3449, Parageobacillus_toebii_MAG_02__testmultiplegenomes.RAST.CDS.2407, Parageobacillus_toebii_MAG_02__testmultiplegenomes.RAST.CDS.216, Parageobacillus_toebii_MAG_02__testmultiplegenomes.RAST.CDS.217, Parageobacillus_toebii_MAG_02__testmultiplegenomes.RAST.CDS.318